# Biosynthesis of nucleotide sugars - Faecalitalea cylindroides
KEGG pathway euc01250
Organism: Faecalitalea cylindroides (Prokaryotes > Bacteria > other Bacillota > Faecalitalea)
The steps and any description are KEGG's general ones. This genome's genes are matched to them by orthology.
Class: Pathway map

UDP-L-FucNAc biosynthesis, UDP-GlcNAc => UDP-L-FucNAc (module M00923, complete in this genome)
Step 1: UDP-N-acetyl-alpha-D-glucosamine => UDP-2-acetamido-2,6-dideoxy-beta-L-arabino-hexos-4-ulose. UDP-N-acetyl-alpha-D-glucosamine <=> UDP-2-acetamido-2,6-dideoxy-beta-L-arabino-hexos-4-ulose + H2O (R09697, EC 4.2.1.115). Catalysed by UDP-N-acetylglucosamine 4,6-dehydratase: EC1_02830, EC1_12010.
Step 2: UDP-2-acetamido-2,6-dideoxy-beta-L-arabino-hexos-4-ulose <=> UDP-2-acetamido-2,6-dideoxy-beta-L-lyxo-4-hexulose (R12553, EC 1.1.1.367). Catalysed by UDP-2-acetamido-2,6-beta-L-arabino-hexul-4-ose reductase: EC1_12020.
Step 3: UDP-2-acetamido-2,6-dideoxy-beta-L-lyxo-4-hexulose => UDP-2-acetamido-2,6-dideoxy-beta-L-talose. UDP-2-acetamido-2,6-dideoxy-beta-L-lyxo-4-hexulose + NADPH + H+ <=> UDP-2-acetamido-2,6-dideoxy-beta-L-talose + NADP+ (R12552, EC 1.1.1.367). Catalysed by UDP-2-acetamido-2,6-beta-L-arabino-hexul-4-ose reductase: EC1_12020.
Step 4: UDP-2-acetamido-2,6-dideoxy-beta-L-talose <=> UDP-N-acetyl-beta-L-fucosamine (R10676, EC 5.1.3.28). Catalysed by UDP-N-acetyl-L-fucosamine synthase: EC1_02770, EC1_12040.

dTDP-L-Rha biosynthesis, Glc-1P => dTDP-L-Rha (module M00793, partly present)
Step 1: D-Glucose 1-phosphate => dTDP-glucose. dTTP + D-Glucose 1-phosphate <=> Diphosphate + dTDP-glucose (R02328, EC 2.7.7.24). Catalysed by glucose-1-phosphate thymidylyltransferase: EC1_19820.
Step 2: dTDP-glucose => dTDP-4-oxo-6-deoxy-D-glucose. Reaction R06513. No gene is listed for this step.
Step 3: dTDP-4-oxo-6-deoxy-D-glucose <=> dTDP-4-dehydro-beta-L-rhamnose (R06514, EC 5.1.3.13). Catalysed by dTDP-4-dehydrorhamnose 3,5-epimerase: EC1_19810.
Step 4: dTDP-4-dehydro-beta-L-rhamnose => dTDP-L-rhamnose. dTDP-L-rhamnose + NADP+ <=> dTDP-4-dehydro-beta-L-rhamnose + NADPH + H+ (R02777, EC 1.1.1.133). Catalysed by dTDP-4-dehydrorhamnose reductase: EC1_10570.

Further reactions
* alpha-D-Glucosamine 1-phosphate => N-Acetyl-alpha-D-glucosamine 1-phosphate. Acetyl-CoA + alpha-D-Glucosamine 1-phosphate <=> CoA + N-Acetyl-alpha-D-glucosamine 1-phosphate (R05332, EC 2.3.1.157). Catalysed by bifunctional UDP-N-acetylglucosamine pyrophosphorylase / glucosamine-1-phosphate N-acetyltransferase: EC1_02740, EC1_07750.
* N-Acetyl-alpha-D-glucosamine 1-phosphate => UDP-N-acetyl-alpha-D-glucosamine. UTP + N-Acetyl-alpha-D-glucosamine 1-phosphate <=> Diphosphate + UDP-N-acetyl-alpha-D-glucosamine (R00416, EC 2.7.7.23). Catalysed by bifunctional UDP-N-acetylglucosamine pyrophosphorylase / glucosamine-1-phosphate N-acetyltransferase: EC1_02740, EC1_07750.
* UDP-N-acetyl-3-(1-carboxyvinyl)-D-glucosamine => UDP-N-acetylmuramate. UDP-N-acetylmuramate + NAD+ <=> UDP-N-acetyl-3-(1-carboxyvinyl)-D-glucosamine + NADH + H+ (R03191, EC 1.3.1.98). Catalysed by UDP-N-acetylmuramate dehydrogenase: EC1_19750.
* UDP-N-acetyl-3-(1-carboxyvinyl)-D-glucosamine => UDP-N-acetylmuramate. UDP-N-acetylmuramate + NADP+ <=> UDP-N-acetyl-3-(1-carboxyvinyl)-D-glucosamine + NADPH + H+ (R03192, EC 1.3.1.98). Catalysed by UDP-N-acetylmuramate dehydrogenase: EC1_19750.
* D-glycero-beta-D-manno-Heptose 1,7-bisphosphate => D-glycero-beta-D-manno-Heptose 1-phosphate. D-glycero-beta-D-manno-Heptose 1,7-bisphosphate + H2O <=> D-glycero-beta-D-manno-Heptose 1-phosphate + Orthophosphate (R05647, EC 3.1.3.82). Catalysed by D-glycero-D-manno-heptose 1,7-bisphosphate phosphatase: EC1_11980.
* D-Fructose 6-phosphate <=> D-Mannose 6-phosphate. D-Mannose 6-phosphate <=> D-Fructose 6-phosphate (R00772, EC 5.3.1.8). Catalysed by mannose-6-phosphate isomerase: EC1_15910, EC1_16450.
* D-glycero-alpha-D-manno-Heptose 1,7-bisphosphate => D-glycero-alpha-D-manno-Heptose 1-phosphate. D-glycero-alpha-D-manno-Heptose 1,7-bisphosphate + H2O <=> D-glycero-alpha-D-manno-Heptose 1-phosphate + Orthophosphate (R09771, EC 3.1.3.83). Catalysed by D-glycero-D-manno-heptose 1,7-bisphosphate phosphatase: EC1_11980.
* alpha-D-Glucose 6-phosphate => D-Glucose 1-phosphate. D-Glucose 1-phosphate <=> alpha-D-Glucose 6-phosphate (R00959, EC 5.4.2.2). Catalysed by phosphoglucomutase: EC1_09150.
* UDP-glucose <=> UDP-alpha-D-galactose (R00291, EC 5.1.3.2). Catalysed by UDP-glucose 4-epimerase: EC1_14910.
* alpha-D-Glucose 6-phosphate <=> D-Fructose 6-phosphate (R13199, EC 5.3.1.9). Catalysed by glucose-6-phosphate isomerase: EC1_01640.

Modules complete in this genome
* UDP-L-FucNAc biosynthesis, UDP-GlcNAc => UDP-L-FucNAc (M00923)
